Folate Metabolism in Achromobacter xylosoxidans
Subsystem of Achromobacter xylosoxidans GCA_003293615.1 (cristalzucsd/Achromobacter_xylosoxidans), a genome-scale metabolic model of Achromobacter xylosoxidans. It holds 8 reactions and 18 genes.
The model file names no subsystems; reactions are grouped by the subsystem or pathway that their identifiers have in BiGG, VMH, KEGG or MetaCyc, so a group may be only a fragment of its pathway.

1. Glycolaldehyde dehydrogenase, EC 1.2.1.21
   Nicotinamide adenine dinucleotide + H2O + Glycolaldehyde -> 2 H+ + Glycolate + Nicotinamide adenine dinucleotide - reduced  (cytoplasm)
   Genes: G_AXA79019__46__1 or G_AXA75333__46__1 or G_AXA75333__46__1 or G_AXA75333__46__1 or G_AXA76386__46__1 or G_AXA76748__46__1 or G_AXA77153__46__1 or G_AXA74939__46__1
   Rhea 20004, 20002; KEGG R01333; MetaNetX MNXR100060

2. Formyltetrahydrofolate deformylase, EC 3.5.1.10
   10-Formyltetrahydrofolate + H2O -> H+ + 5,6,7,8-Tetrahydrofolate + Formate  (cytoplasm)
   Genes: G_AXA75866__46__1
   Rhea 19833, 19835; KEGG R00944; MetaNetX MNXR99669

3. Glycine Cleavage System, EC 1.4.4.2, 1.8.1.4, 2.1.2.10
   Nicotinamide adenine dinucleotide + 5,6,7,8-Tetrahydrofolate + Glycine -> Ammonium + 5,10-Methylenetetrahydrofolate + Nicotinamide adenine dinucleotide - reduced + CO2  (cytoplasm)
   Genes: (G_AXA76291__46__1 and G_AXA77345__46__1 and G_AXA77389__46__1 and G_AXA77617__46__1 and G_AXA77057__46__1) or (G_AXA79842__46__1 and G_AXA79840__46__1 and G_AXA79841__46__1)
   Rhea 27760, 27759; KEGG R01221; MetaNetX MNXR100330

4. Methylenetetrahydrofolate dehydrogenase (NADP), EC 1.5.1.5
   Nicotinamide adenine dinucleotide phosphate + 5,10-Methylenetetrahydrofolate <-> 5,10-Methenyltetrahydrofolate + Nicotinamide adenine dinucleotide phosphate - reduced  (cytoplasm)
   Genes: G_AXA77384__46__1
   Rhea 22814, 22813; KEGG R01220; MetaNetX MNXR101749

5. Methenyltetrahydrofolate cyclohydrolase, EC 3.5.4.9, 1.5.1.15
   H2O + 5,10-Methenyltetrahydrofolate <-> 10-Formyltetrahydrofolate + H+  (cytoplasm)
   Genes: G_AXA77384__46__1
   Rhea 23701, 23700; KEGG R01655; MetaNetX MNXR101748

6. Tetrahydrofolate aminomethyltransferase, EC 2.1.2.10
   H2O + 5,10-Methenyltetrahydrofolate -> H+ + 5-Formyltetrahydrofolate  (cytoplasm)
   Genes: G_AXA79842__46__1
   Rhea 34770, 34769; KEGG R02300; MetaNetX MNXR99614

7. Aminomethyltransferase, EC 2.1.2.10
   H+ + 5-Formyltetrahydrofolate -> H2O + 5,10-Methenyltetrahydrofolate  (cytoplasm)
   Genes: G_AXA79842__46__1 or G_AXA80530__46__1
   Rhea 34770, 34769; KEGG R02300; MetaNetX MNXR99614

8. 5,10-methylenetetrahydrofolate reductase (NADH), EC 1.5.1.20
   2 H+ + 5,10-Methylenetetrahydrofolate + Nicotinamide adenine dinucleotide - reduced -> 5-Methyltetrahydrofolate + Nicotinamide adenine dinucleotide  (cytoplasm)
   Genes: G_AXA79929__46__1
   Rhea 19822, 19823; KEGG R07168; MetaNetX MNXR101751